Alanine and Aspartate Metabolism in an organism or community that the file does not name
Subsystem of SRR9220647.asm1 (Gibbons-Lab/2021_microbiome_course_data), a genome-scale metabolic model of an organism or community that the file does not name. It holds 9 reactions and 15 genes.
The model file names no subsystems; reactions are grouped by the subsystem or pathway that their identifiers have in BiGG, VMH, KEGG or MetaCyc, so a group may be only a fragment of its pathway.

reaction | equation | compartment | EC | gene rule | PMID
Alanine racemase | L-Alanine ⇌ D-Alanine | cytosol | 5.1.1.1 | k141_114_89 or k141_130_59 | -
L-alanine transaminase | 2-Oxoglutarate + L-Alanine ⇌ L-Glutamate + Pyruvate | cytosol | 2.6.1.2 | k141_155_15 or k141_176_29 or k141_197_96 or k141_80_52 | -
Aspartate transaminase | 2-Oxoglutarate + L-Aspartate ⇌ L-Glutamate + Oxaloacetate | cytosol | 2.6.1.1 | k141_155_15 or k141_176_29 or k141_176_45 or k141_197_57 or k141_197_96 or k141_28_50 or k141_80_52 | -
L-asparaginase | L-Asparagine + H2O → L-Aspartate + Ammonium | periplasm | 3.5.1.1, 3.5.1.38, 3.5.5.4 | k141_26_8 | -
Aspartate racemase | D-Aspartate ⇌ L-Aspartate | cytosol | 5.1.1.13 | k141_73_21 | -
Asparagine synthase (glutamine-hydrolysing) | L-Aspartate + ATP + L-Glutamine + H2O → AMP + L-Asparagine + L-Glutamate + H+ + Diphosphate | cytosol | 6.3.5.4 | k141_142_13 or k141_80_50 | -
L-asparaginase | L-Asparagine + H2O → L-Aspartate + Ammonium | cytosol | 3.5.1.1, 3.5.1.38, 3.5.5.4 | k141_142_13 or k141_26_8 or k141_80_50 | -
Asparagine synthetase | L-Aspartate + ATP + Ammonium → AMP + L-Asparagine + H+ + Diphosphate | cytosol | 6.3.1.1, 6.3.5.4 | k141_142_13 or k141_26_8 | -
L-aspartate oxidase | L-Aspartate + H2O + O2 → Hydrogen peroxide + Ammonium + Oxaloacetate | cytosol | 1.4.3.16, 1.4.3.2 | k141_67_6 or k141_80_39 | -